Beta oxidation of phytanic acid (peroxisomal) in Homo sapiens
Subsystem of ecModel_batch (SysBioChalmers/EnzymeConstrained_humanModels), a genome-scale metabolic model of Homo sapiens. It holds 42 reactions and 17 genes.

1. (No1)
   AMP [cytosol] + phytanoyl-CoA [cytosol] + PPi [cytosol] + 0.00023148 prot_O14975 [extracellular] -> ATP [cytosol] + CoA [cytosol] + phytanic acid [cytosol]
   Genes: SLC27A2

2. (reversible) (No1)
   ATP [cytosol] + CoA [cytosol] + phytanic acid [cytosol] + 0.0095785 prot_O14975 [extracellular] -> AMP [cytosol] + phytanoyl-CoA [cytosol] + PPi [cytosol]
   Genes: SLC27A2

3. (No1)
   AMP [peroxisome] + phytanoyl-CoA [peroxisome] + PPi [peroxisome] + 0.00023148 prot_O14975 [extracellular] -> ATP [peroxisome] + CoA [peroxisome] + phytanic acid [peroxisome]
   Genes: SLC27A2

4. (reversible) (No1)
   ATP [peroxisome] + CoA [peroxisome] + phytanic acid [peroxisome] + 0.0095785 prot_O14975 [extracellular] -> AMP [peroxisome] + phytanoyl-CoA [peroxisome] + PPi [peroxisome]
   Genes: SLC27A2

5. (No1)
   AKG [peroxisome] + O2 [peroxisome] + phytanoyl-CoA [peroxisome] + 9.8666 prot_O14832 [extracellular] -> 2-hydroxyphytanoyl-CoA [peroxisome] + CO2 [peroxisome] + succinate [peroxisome]
   Genes: PHYH

6. (No1)
   2-hydroxyphytanoyl-CoA [peroxisome] + 2.0576e-06 prot_Q9UJ83 [extracellular] -> 2(S)-pristanal [peroxisome] + formyl-CoA [peroxisome]
   Genes: HACL1

7. (No1)
   2(S)-pristanal [peroxisome] + H2O [peroxisome] + NAD+ [peroxisome] + 9.8666 prot_O14832 [extracellular] -> (2R,6S,10S)-pristanate [peroxisome] + 2 H+ [peroxisome] + NADH [peroxisome]
   Genes: PHYH

8. (arm)
   (2R,6S,10S)-pristanate + ATP + CoA -> pmet_HMR_3489  (peroxisome)
   Genes: ACSL4 or ACSL3 or SLC27A2 or ACSL1 or ACSL5

9. (No1)
   0.0095785 prot_O60488 [extracellular] + pmet_HMR_3489 [peroxisome] -> (2S)-pristanoyl-CoA [peroxisome] + AMP [peroxisome] + PPi [peroxisome]
   Genes: ACSL4

10. (arm)
   (2S)-pristanoyl-CoA + O2 -> pmet_HMR_3498  (peroxisome)
   Genes: ACOX3 or ACOX1

11. (No1)
   12.8601 prot_O15254 [extracellular] + pmet_HMR_3498 [peroxisome] -> H2O2 [peroxisome] + trans-2,3-dehydropristanoyl-CoA [peroxisome]
   Genes: ACOX3

12. (No1)
   H2O [peroxisome] + trans-2,3-dehydropristanoyl-CoA [peroxisome] + 1.5288e-07 prot_P40939 [extracellular] + 1.5288e-07 prot_Q08426 [extracellular] + 1.5288e-07 prot_P42126 [extracellular] + 1.5288e-07 prot_O75521 [extracellular] -> 3-hydroxypristanoyl-CoA [peroxisome]
   Genes: HADHA and EHHADH and ECI1 and ECI2

13. (No1)
   3-hydroxypristanoyl-CoA [peroxisome] + NAD+ [peroxisome] + 1.5288e-07 prot_Q08426 [extracellular] + 1.5288e-07 prot_P09110 [extracellular] + 1.5288e-07 prot_P51659 [extracellular] -> 3-ketopristanoyl-CoA [peroxisome] + H+ [peroxisome] + NADH [peroxisome]
   Genes: ACAA1 and EHHADH and HSD17B4

14. (No1)
   3-ketopristanoyl-CoA [peroxisome] + CoA [peroxisome] + 1.8769e-05 prot_P09110 [extracellular] + 1.8769e-05 prot_Q9ULV0 [extracellular] -> 4,8,12-trimethyltridecanoyl-CoA [peroxisome] + propanoyl-CoA [peroxisome]
   Genes: ACAA1 and MYO5B

15. (arm)
   4,8,12-trimethyltridecanoyl-CoA + O2 -> pmet_HMR_3506  (peroxisome)
   Genes: ACOX3 or ACOX1

16. (No1)
   12.8601 prot_O15254 [extracellular] + pmet_HMR_3506 [peroxisome] -> (4R,8R,12R)-trimethyl-(2E)-tridecenoyl-CoA [peroxisome] + H2O2 [peroxisome]
   Genes: ACOX3

17. (No1)
   (4R,8R,12R)-trimethyl-(2E)-tridecenoyl-CoA [peroxisome] + H2O [peroxisome] + 1.5288e-07 prot_P40939 [extracellular] + 1.5288e-07 prot_Q08426 [extracellular] + 1.5288e-07 prot_P42126 [extracellular] + 1.5288e-07 prot_O75521 [extracellular] -> 3(R)-hydroxy-(4R,8R,12R)-trimethyl-tridecanoyl-CoA [peroxisome]
   Genes: HADHA and EHHADH and ECI1 and ECI2

18. (No1)
   3(R)-hydroxy-(4R,8R,12R)-trimethyl-tridecanoyl-CoA [peroxisome] + NAD+ [peroxisome] + 1.5288e-07 prot_Q08426 [extracellular] + 1.5288e-07 prot_P09110 [extracellular] + 1.5288e-07 prot_P51659 [extracellular] -> 3-oxo-(4R,8R,12R)-trimethyl-tridecanoyl-CoA [peroxisome] + H+ [peroxisome] + NADH [peroxisome]
   Genes: ACAA1 and EHHADH and HSD17B4

19. (No1)
   3-oxo-(4R,8R,12R)-trimethyl-tridecanoyl-CoA [peroxisome] + CoA [peroxisome] + 1.8769e-05 prot_P09110 [extracellular] + 1.8769e-05 prot_Q9ULV0 [extracellular] -> (2R,6R,10R)-trimethyl-hendecanoyl-CoA [peroxisome] + acetyl-CoA [peroxisome]
   Genes: ACAA1 and MYO5B

20. (No1)
   (2R,6R,10R)-trimethyl-hendecanoyl-CoA [peroxisome] + 4.5612e-06 prot_Q9UHK6 [extracellular] -> (2S,6R,10R)-trimethyl-hendecanoyl-CoA [peroxisome]
   Genes: AMACR

21. (arm)
   (2S,6R,10R)-trimethyl-hendecanoyl-CoA + O2 -> pmet_HMR_3512  (peroxisome)
   Genes: ACOX3 or ACOX1

22. (No1)
   12.8601 prot_O15254 [extracellular] + pmet_HMR_3512 [peroxisome] -> (2S,6R,10R)-trimethyl-(2E)-hendecenoyl-CoA [peroxisome] + H2O2 [peroxisome]
   Genes: ACOX3

23. (No1)
   (2S,6R,10R)-trimethyl-(2E)-hendecenoyl-CoA [peroxisome] + H2O [peroxisome] + 1.5288e-07 prot_P40939 [extracellular] + 1.5288e-07 prot_Q08426 [extracellular] + 1.5288e-07 prot_P42126 [extracellular] + 1.5288e-07 prot_O75521 [extracellular] -> 3(R)-hydroxy-(2S,6R,10)-trimethyl-hendecanoyl-CoA [peroxisome]
   Genes: HADHA and EHHADH and ECI1 and ECI2

24. (No1)
   3(R)-hydroxy-(2S,6R,10)-trimethyl-hendecanoyl-CoA [peroxisome] + NAD+ [peroxisome] + 1.5288e-07 prot_Q08426 [extracellular] + 1.5288e-07 prot_P09110 [extracellular] + 1.5288e-07 prot_P51659 [extracellular] -> 3-oxo-(2S,6R,10R)-trimethyl-hendecanoyl-CoA [peroxisome] + H+ [peroxisome] + NADH [peroxisome]
   Genes: ACAA1 and EHHADH and HSD17B4

25. (No1)
   3-oxo-(2S,6R,10R)-trimethyl-hendecanoyl-CoA [peroxisome] + CoA [peroxisome] + 1.8769e-05 prot_P09110 [extracellular] + 1.8769e-05 prot_Q9ULV0 [extracellular] -> 4(R),8-dimethyl-nonanoyl-CoA [peroxisome] + propanoyl-CoA [peroxisome]
   Genes: ACAA1 and MYO5B

26. (No2)
   12.8601 prot_Q15067 [extracellular] + pmet_HMR_3512 [peroxisome] -> (2S,6R,10R)-trimethyl-(2E)-hendecenoyl-CoA [peroxisome] + H2O2 [peroxisome]
   Genes: ACOX1

27. (No2)
   12.8601 prot_Q15067 [extracellular] + pmet_HMR_3506 [peroxisome] -> (4R,8R,12R)-trimethyl-(2E)-tridecenoyl-CoA [peroxisome] + H2O2 [peroxisome]
   Genes: ACOX1

28. (No2)
   12.8601 prot_Q15067 [extracellular] + pmet_HMR_3498 [peroxisome] -> H2O2 [peroxisome] + trans-2,3-dehydropristanoyl-CoA [peroxisome]
   Genes: ACOX1

29. (reversible) (arm)
   (2S)-pristanoyl-CoA + AMP + PPi -> pmet_HMR_3489_REV  (peroxisome)
   Genes: ACSL4 or ACSL3 or SLC27A2 or ACSL1 or ACSL5

30. (reversible) (No1)
   0.00023148 prot_O60488 [extracellular] + pmet_HMR_3489_REV [peroxisome] -> (2R,6S,10S)-pristanate [peroxisome] + ATP [peroxisome] + CoA [peroxisome]
   Genes: ACSL4

31. (reversible) (No2)
   0.00023148 prot_O95573 [extracellular] + pmet_HMR_3489_REV [peroxisome] -> (2R,6S,10S)-pristanate [peroxisome] + ATP [peroxisome] + CoA [peroxisome]
   Genes: ACSL3

32. (reversible) (No3)
   0.00023148 prot_O14975 [extracellular] + pmet_HMR_3489_REV [peroxisome] -> (2R,6S,10S)-pristanate [peroxisome] + ATP [peroxisome] + CoA [peroxisome]
   Genes: SLC27A2

33. (reversible) (No4)
   0.00023148 prot_P33121 [extracellular] + pmet_HMR_3489_REV [peroxisome] -> (2R,6S,10S)-pristanate [peroxisome] + ATP [peroxisome] + CoA [peroxisome]
   Genes: ACSL1

34. (reversible) (No5)
   0.00023148 prot_Q9ULC5 [extracellular] + pmet_HMR_3489_REV [peroxisome] -> (2R,6S,10S)-pristanate [peroxisome] + ATP [peroxisome] + CoA [peroxisome]
   Genes: ACSL5

35. (reversible) (No1)
   (2S)-pristanoyl-CoA [peroxisome] + 4.5612e-06 prot_Q9UHK6 [extracellular] -> (2R)-pristanoyl-CoA [peroxisome]
   Genes: AMACR

36. (No1)
   (2R)-pristanoyl-CoA [peroxisome] + 4.5612e-06 prot_Q9UHK6 [extracellular] -> (2S)-pristanoyl-CoA [peroxisome]
   Genes: AMACR

37. (No1)
   (2R)-pristanoyl-CoA [peroxisome] + AMP [peroxisome] + PPi [peroxisome] + 0.00023148 prot_O14975 [extracellular] -> ATP [peroxisome] + CoA [peroxisome] + pristanic acid [peroxisome]
   Genes: SLC27A2

38. (reversible) (No1)
   ATP [peroxisome] + CoA [peroxisome] + pristanic acid [peroxisome] + 0.0095785 prot_O14975 [extracellular] -> (2R)-pristanoyl-CoA [peroxisome] + AMP [peroxisome] + PPi [peroxisome]
   Genes: SLC27A2

39. (No2)
   0.0095785 prot_O95573 [extracellular] + pmet_HMR_3489 [peroxisome] -> (2S)-pristanoyl-CoA [peroxisome] + AMP [peroxisome] + PPi [peroxisome]
   Genes: ACSL3

40. (No3)
   0.0095785 prot_O14975 [extracellular] + pmet_HMR_3489 [peroxisome] -> (2S)-pristanoyl-CoA [peroxisome] + AMP [peroxisome] + PPi [peroxisome]
   Genes: SLC27A2

41. (No4)
   0.0095785 prot_P33121 [extracellular] + pmet_HMR_3489 [peroxisome] -> (2S)-pristanoyl-CoA [peroxisome] + AMP [peroxisome] + PPi [peroxisome]
   Genes: ACSL1

42. (No5)
   0.0095785 prot_Q9ULC5 [extracellular] + pmet_HMR_3489 [peroxisome] -> (2S)-pristanoyl-CoA [peroxisome] + AMP [peroxisome] + PPi [peroxisome]
   Genes: ACSL5